m2GEM (ssbio/Alveolar-Macrophage): Estrogen metabolism
Organism: Homo sapiens
58 reactions and 64 genes.

1. MAR02029, EC 1.14.14.1
   2 H+ + O2 + testosterone => 19-hydroxytestosterone + H2O  (cytosol)
   Genes: CYP3A43 or CYP2D6 or CYP3A5 or CYP2C18 or CYP2E1 or CYP2J2 or CYP19A1 or CYP1B1 or CYP2C9 or CYP2C8 or CYP1A1 or CYP1A2 or CYP4B1 or CYP2U1 or CYP3A4 or CYP3A7 or CYP2C19 or CYP2S1 or CYP4F11 or CYP4Z1 or CYP4F12 or CYP4X1 or CYP4F8 or CYP2B6 or CYP2F1 or CYP2A13 or CYP2A7 or CYP2A6

2. MAR02030, EC 1.14.14.1
   19-hydroxytestosterone + 2 H+ + O2 => 19-oxo-testosterone + 2 H2O  (cytosol)
   Genes: CYP3A43 or CYP2D6 or CYP3A5 or CYP2C18 or CYP2E1 or CYP2J2 or CYP19A1 or CYP1B1 or CYP2C9 or CYP2C8 or CYP1A1 or CYP1A2 or CYP4B1 or CYP2U1 or CYP3A4 or CYP3A7 or CYP2C19 or CYP2S1 or CYP4F11 or CYP4Z1 or CYP4F12 or CYP4X1 or CYP4F8 or CYP2B6 or CYP2F1 or CYP2A13 or CYP2A7 or CYP2A6

3. MAR02031, EC 1.14.14.1
   19-oxo-testosterone + NADPH + O2 => estradiol-17beta + formate + H2O + NADP+  (cytosol)
   Genes: CYP3A43 or CYP2D6 or CYP3A5 or CYP2C18 or CYP2E1 or CYP2J2 or CYP19A1 or CYP1B1 or CYP2C9 or CYP2C8 or CYP1A1 or CYP1A2 or CYP4B1 or CYP2U1 or CYP3A4 or CYP3A7 or CYP2C19 or CYP2S1 or CYP4F11 or CYP4Z1 or CYP4F12 or CYP4X1 or CYP4F8 or CYP2B6 or CYP2F1 or CYP2A13 or CYP2A7 or CYP2A6

4. MAR02042, EC 1.14.14.1
   estradiol-17beta + H+ + NADPH + O2 => 2-hydroxyestradiol-17beta + H2O + NADP+  (cytosol)
   Genes: CYP3A43 or CYP2D6 or CYP3A5 or CYP2C18 or CYP2E1 or CYP2J2 or CYP19A1 or CYP1B1 or CYP2C9 or CYP2C8 or CYP1A1 or CYP1A2 or CYP4B1 or CYP2U1 or CYP3A4 or CYP3A7 or CYP2C19 or CYP2S1 or CYP4F11 or CYP4Z1 or CYP4F12 or CYP4X1 or CYP4F8 or CYP2B6 or CYP2F1 or CYP2A13 or CYP2A7 or CYP2A6
   Evidence: PMID 9380738

5. MAR02044, EC 2.1.1.6
   2-hydroxy-3-methoxy-17beta-estradiol + H+ + SAH <=> 2-hydroxyestradiol-17beta + SAM  (cytosol)
   Genes: COMT
   Evidence: PMID 9380738, 11559542

6. MAR02045, EC 2.1.1.6
   2-hydroxyestradiol-17beta + SAM <=> 2-methoxyestradiol-17beta + H+ + SAH  (cytosol)
   Genes: COMT
   Evidence: PMID 11559542

7. MAR02099, EC 1.11.1.7, 1.11.1.8, 1.11.2.2
   17beta-estradiol-2,3-semiquinone + 2 H2O <=> 2-hydroxyestradiol-17beta + H+ + H2O2  (cytosol)
   Genes: MPO or TPO or PRDX6 or EPX or LPO

8. MAR02046, EC 1.14.13.67
   estradiol-17beta + H+ + NADPH + O2 => 4-hydroxy-17beta-estradiol + H2O + NADP+  (cytosol)
   Genes: CYP3A4
   Evidence: PMID 1449532, 9380738

9. MAR02048, EC 2.1.1.6
   4-hydroxy-17beta-estradiol + SAM <=> 4-methoxy-17beta-estradiol + H+ + SAH  (cytosol)
   Genes: COMT
   Evidence: PMID 9380738, 11559542

10. MAR02088, EC 1.11.1.7, 1.11.1.8, 1.11.2.2
   17beta-estradiol-3,4-semiquinone + 2 H2O <=> 4-hydroxy-17beta-estradiol + H2O2  (cytosol)
   Genes: MPO or TPO or PRDX6 or EPX or LPO

11. 19-hydroxyandrostenedione,NADPH---hemoprotein reductase:oxygen 19-oxidoreductase (MAR02032), EC 1.14.14.1
   4-androstene-3,17-dione + 2 H+ + O2 => 19-hydroxyandrostenedione + H2O  (cytosol)
   Genes: CYP3A43 or CYP2D6 or CYP3A5 or CYP2C18 or CYP2E1 or CYP2J2 or CYP19A1 or CYP1B1 or CYP2C9 or CYP2C8 or CYP1A1 or CYP1A2 or CYP4B1 or CYP2U1 or CYP3A4 or CYP3A7 or CYP2C19 or CYP2S1 or CYP4F11 or CYP4Z1 or CYP4F12 or CYP4X1 or CYP4F8 or CYP2B6 or CYP2F1 or CYP2A13 or CYP2A7 or CYP2A6

12. MAR02033, EC 1.14.14.1
   19-hydroxyandrostenedione + 2 H+ + O2 => 19-oxoandrostenedione + 2 H2O  (cytosol)
   Genes: CYP3A43 or CYP2D6 or CYP3A5 or CYP2C18 or CYP2E1 or CYP2J2 or CYP19A1 or CYP1B1 or CYP2C9 or CYP2C8 or CYP1A1 or CYP1A2 or CYP4B1 or CYP2U1 or CYP3A4 or CYP3A7 or CYP2C19 or CYP2S1 or CYP4F11 or CYP4Z1 or CYP4F12 or CYP4X1 or CYP4F8 or CYP2B6 or CYP2F1 or CYP2A13 or CYP2A7 or CYP2A6

13. 19-oxoandrostenedione,NADPH---hemoprotein reductase:oxygen oxidoreductase (aromatizing, formate-forming) (MAR02034), EC 1.14.14.1
   19-oxoandrostenedione + NADPH + O2 => estrone + formate + H2O + NADP+  (cytosol)
   Genes: CYP3A43 or CYP2D6 or CYP3A5 or CYP2C18 or CYP2E1 or CYP2J2 or CYP19A1 or CYP1B1 or CYP2C9 or CYP2C8 or CYP1A1 or CYP1A2 or CYP4B1 or CYP2U1 or CYP3A4 or CYP3A7 or CYP2C19 or CYP2S1 or CYP4F11 or CYP4Z1 or CYP4F12 or CYP4X1 or CYP4F8 or CYP2B6 or CYP2F1 or CYP2A13 or CYP2A7 or CYP2A6

14. Estradiol-17beta:NADP+ 17-oxidoreductase (MAR02036), EC 1.1.1.62
   estrone + H+ + NADPH => estradiol-17beta + NADP+  (cytosol)
   Genes: HSD17B6 or HSD17B2 or HSD17B1 or HSD17B7 or HSD17B12 or HSD17B11 or HSD17B8
   Evidence: PMID 19027824

15. 3'-Phosphoadenylylsulfate:estrone 3-sulfotransferase (MAR02037), EC 2.8.2.4
   estrone + PAPS => estrone 3-sulfate + H+ + PAP  (cytosol)
   Genes: SULT1E1 or SULT1A1

16. Estrone 3-sulfate sulfohydrolase (MAR02038), EC 3.1.6.1, 3.1.6.2
   estrone 3-sulfate + H2O => estrone + H+ + sulfate  (cytosol)
   Genes: ARSD or STS or ARSL

17. MAR02049, EC 1.14.13.67
   estrone + H+ + NADPH + O2 => 4-hydroxyestrone + H2O + NADP+  (cytosol)
   Genes: CYP3A4
   Evidence: PMID 9380738, 1449532

18. MAR02052, EC 2.1.1.6
   4-hydroxyestrone + SAM <=> 4-methoxyestrone + H+ + SAH  (cytosol)
   Genes: COMT
   Evidence: PMID 9380738, 11559542

19. MAR02076, EC 1.11.1.7, 1.11.1.8, 1.11.2.2
   4-hydroxyestrone + H+ + H2O2 <=> estrone-3,4-semiquinone + 2 H2O  (cytosol)
   Genes: MPO or TPO or PRDX6 or EPX or LPO

20. MAR02053, EC 1.14.14.1
   estrone + H+ + NADPH + O2 => 16alpha-hydroxyestrone + H2O + NADP+  (cytosol)
   Genes: CYP3A43 or CYP2D6 or CYP3A5 or CYP2C18 or CYP2E1 or CYP2J2 or CYP19A1 or CYP1B1 or CYP2C9 or CYP2C8 or CYP1A1 or CYP1A2 or CYP4B1 or CYP2U1 or CYP3A4 or CYP3A7 or CYP2C19 or CYP2S1 or CYP4F11 or CYP4Z1 or CYP4F12 or CYP4X1 or CYP4F8 or CYP2B6 or CYP2F1 or CYP2A13 or CYP2A7 or CYP2A6
   Evidence: PMID 12038704, 10337002

21. MAR02055, EC 1.14.13.67
   estrone + H+ + NADPH + O2 => 2-hydroxyestrone + H2O + NADP+  (cytosol)
   Genes: CYP3A4
   Evidence: PMID 9380738, 1449532

22. S-adenosyl-L-methionine:2-Hydroxyestrone O-methyltransferase (MAR02058), EC 2.1.1.6
   2-hydroxyestrone + SAM <=> 2-methoxyestrone + H+ + SAH  (cytosol)
   Genes: COMT
   Evidence: PMID 11559542, 9380738

23. MAR02060, EC 2.1.1.6
   2-hydroxy-3-methoxyestrone + H+ + SAH <=> 2-hydroxyestrone + SAM  (cytosol)
   Genes: COMT
   Evidence: PMID 9380738, 11559542

24. MAR02061, EC 1.11.1.7, 1.11.1.8, 1.11.2.2
   2-hydroxyestrone + H+ + H2O2 <=> estrone-2,3-semiquinone + 2 H2O  (cytosol)
   Genes: MPO or TPO or PRDX6 or EPX or LPO

25. MAR02043, EC 1.14.14.1
   estradiol-17beta + H+ + NADPH + O2 => 2-hydroxyestradiol-17beta + H2O + NADP+  (endoplasmic reticulum)
   Genes: CYP3A43 or CYP2D6 or CYP3A5 or CYP2C18 or CYP2E1 or CYP2J2 or CYP19A1 or CYP1B1 or CYP2C9 or CYP2C8 or CYP1A1 or CYP1A2 or CYP4B1 or CYP2U1 or CYP3A4 or CYP3A7 or CYP2C19 or CYP2S1 or CYP4F11 or CYP4Z1 or CYP4F12 or CYP4X1 or CYP4F8 or CYP2B6 or CYP2F1 or CYP2A13 or CYP2A7 or CYP2A6
   Evidence: PMID 9380738

26. MAR02047, EC 1.14.13.67
   estradiol-17beta + H+ + NADPH + O2 => 4-hydroxy-17beta-estradiol + H2O + NADP+  (endoplasmic reticulum)
   Genes: CYP3A4
   Evidence: PMID 1449532, 9380738

27. MAR02051, EC 1.14.13.67
   estrone + H+ + NADPH + O2 => 4-hydroxyestrone + H2O + NADP+  (endoplasmic reticulum)
   Genes: CYP3A4
   Evidence: PMID 9380738, 1449532

28. MAR02078, EC 1.11.1.7, 1.11.1.8, 1.11.2.2
   4-hydroxyestrone + H+ + H2O2 <=> estrone-3,4-semiquinone + 2 H2O  (endoplasmic reticulum)
   Genes: MPO or TPO or PRDX6 or EPX or LPO

29. MAR02054, EC 1.14.14.1
   estrone + H+ + NADPH + O2 => 16alpha-hydroxyestrone + H2O + NADP+  (endoplasmic reticulum)
   Genes: CYP3A43 or CYP2D6 or CYP3A5 or CYP2C18 or CYP2E1 or CYP2J2 or CYP19A1 or CYP1B1 or CYP2C9 or CYP2C8 or CYP1A1 or CYP1A2 or CYP4B1 or CYP2U1 or CYP3A4 or CYP3A7 or CYP2C19 or CYP2S1 or CYP4F11 or CYP4Z1 or CYP4F12 or CYP4X1 or CYP4F8 or CYP2B6 or CYP2F1 or CYP2A13 or CYP2A7 or CYP2A6
   Evidence: PMID 12038704, 10337002

30. MAR02057, EC 1.14.13.67
   estrone + H+ + NADPH + O2 => 2-hydroxyestrone + H2O + NADP+  (endoplasmic reticulum)
   Genes: CYP3A4
   Evidence: PMID 9380738, 1449532

31. S-adenosyl-L-methionine:2-Hydroxyestrone O-methyltransferase (MAR02059), EC 2.1.1.6
   2-hydroxyestrone + SAM <=> 2-methoxyestrone + H+ + SAH  (endoplasmic reticulum)
   Genes: COMT
   Evidence: PMID 11559542, 9380738

32. MAR02063, EC 1.11.1.7, 1.11.1.8, 1.11.2.2
   2-hydroxyestrone + H+ + H2O2 <=> estrone-2,3-semiquinone + 2 H2O  (endoplasmic reticulum)
   Genes: MPO or TPO or PRDX6 or EPX or LPO

33. MAR02068, EC 2.5.1.18
   2-hydroxyestrone-1-S-glutathione <=> estrone-2,3-quinone + GSH  (cytosol)
   Genes: MGST1 or GSTO2 or GSTP1 or MGST2 or GSTZ1 or GSTM1 or GSTM5 or GSTM3 or MGST3 or GSTO1 or HPGDS or GSTM4 or GSTA4 or GSTA3 or GSTA5 or GSTK1 or GSTM2 or GSTA1
   Evidence: PMID 9380738, 12119004

34. MAR02072, EC 2.5.1.18
   2-hydroxyestrone-4-S-glutathione <=> estrone-2,3-quinone + GSH  (cytosol)
   Genes: MGST1 or GSTO2 or GSTP1 or MGST2 or GSTZ1 or GSTM1 or GSTM5 or GSTM3 or MGST3 or GSTO1 or HPGDS or GSTM4 or GSTA4 or GSTA3 or GSTA5 or GSTK1 or GSTM2 or GSTA1
   Evidence: PMID 9380738

35. MAR02083, EC 2.5.1.18
   4-hydroxyestrone-2-S-glutathione <=> estrone-3,4-quinone + GSH  (cytosol)
   Genes: MGST1 or GSTO2 or GSTP1 or MGST2 or GSTZ1 or GSTM1 or GSTM5 or GSTM3 or MGST3 or GSTO1 or HPGDS or GSTM4 or GSTA4 or GSTA3 or GSTA5 or GSTK1 or GSTM2 or GSTA1
   Evidence: PMID 9380738, 12119004

36. MAR02095, EC 2.5.1.18
   17beta-estradiol-3,4-quinone + GSH <=> 4-hydroxy-17beta-estradiol-2-S-glutathione  (cytosol)
   Genes: MGST1 or GSTO2 or GSTP1 or MGST2 or GSTZ1 or GSTM1 or GSTM5 or GSTM3 or MGST3 or GSTO1 or HPGDS or GSTM4 or GSTA4 or GSTA3 or GSTA5 or GSTK1 or GSTM2 or GSTA1
   Evidence: PMID 12119004, 9380738

37. MAR02106, EC 2.5.1.18
   17beta-estradiol-2,3-quinone + GSH <=> 2-hydroxy-17beta-estradiol-4-S-glutathione  (cytosol)
   Genes: MGST1 or GSTO2 or GSTP1 or MGST2 or GSTZ1 or GSTM1 or GSTM5 or GSTM3 or MGST3 or GSTO1 or HPGDS or GSTM4 or GSTA4 or GSTA3 or GSTA5 or GSTK1 or GSTM2 or GSTA1
   Evidence: PMID 9705753

38. MAR02110, EC 2.5.1.18
   17beta-estradiol-2,3-quinone + GSH <=> 2-hydroxy-17beta-estradiol-1-S-glutathione  (cytosol)
   Genes: MGST1 or GSTO2 or GSTP1 or MGST2 or GSTZ1 or GSTM1 or GSTM5 or GSTM3 or MGST3 or GSTO1 or HPGDS or GSTM4 or GSTA4 or GSTA3 or GSTA5 or GSTK1 or GSTM2 or GSTA1
   Evidence: PMID 9380738

39. MAR02069, EC 2.5.1.18
   2-hydroxyestrone-1-S-glutathione <=> estrone-2,3-quinone + GSH  (mitochondria)
   Genes: MGST1 or GSTO2 or GSTP1 or MGST2 or GSTZ1 or GSTM1 or GSTM5 or GSTM3 or MGST3 or GSTO1 or HPGDS or GSTM4 or GSTA4 or GSTA3 or GSTA5 or GSTK1 or GSTM2 or GSTA1
   Evidence: PMID 9380738, 12119004

40. MAR02073, EC 2.5.1.18
   2-hydroxyestrone-4-S-glutathione <=> estrone-2,3-quinone + GSH  (mitochondria)
   Genes: MGST1 or GSTO2 or GSTP1 or MGST2 or GSTZ1 or GSTM1 or GSTM5 or GSTM3 or MGST3 or GSTO1 or HPGDS or GSTM4 or GSTA4 or GSTA3 or GSTA5 or GSTK1 or GSTM2 or GSTA1
   Evidence: PMID 9380738

41. MAR02084, EC 2.5.1.18
   4-hydroxyestrone-2-S-glutathione <=> estrone-3,4-quinone + GSH  (mitochondria)
   Genes: MGST1 or GSTO2 or GSTP1 or MGST2 or GSTZ1 or GSTM1 or GSTM5 or GSTM3 or MGST3 or GSTO1 or HPGDS or GSTM4 or GSTA4 or GSTA3 or GSTA5 or GSTK1 or GSTM2 or GSTA1
   Evidence: PMID 9380738, 12119004

42. MAR02096, EC 2.5.1.18
   17beta-estradiol-3,4-quinone + GSH <=> 4-hydroxy-17beta-estradiol-2-S-glutathione  (mitochondria)
   Genes: MGST1 or GSTO2 or GSTP1 or MGST2 or GSTZ1 or GSTM1 or GSTM5 or GSTM3 or MGST3 or GSTO1 or HPGDS or GSTM4 or GSTA4 or GSTA3 or GSTA5 or GSTK1 or GSTM2 or GSTA1
   Evidence: PMID 12119004, 9380738

43. MAR02107, EC 2.5.1.18
   17beta-estradiol-2,3-quinone + GSH <=> 2-hydroxy-17beta-estradiol-4-S-glutathione  (mitochondria)
   Genes: MGST1 or GSTO2 or GSTP1 or MGST2 or GSTZ1 or GSTM1 or GSTM5 or GSTM3 or MGST3 or GSTO1 or HPGDS or GSTM4 or GSTA4 or GSTA3 or GSTA5 or GSTK1 or GSTM2 or GSTA1
   Evidence: PMID 9705753

44. MAR02111, EC 2.5.1.18
   17beta-estradiol-2,3-quinone + GSH <=> 2-hydroxy-17beta-estradiol-1-S-glutathione  (mitochondria)
   Genes: MGST1 or GSTO2 or GSTP1 or MGST2 or GSTZ1 or GSTM1 or GSTM5 or GSTM3 or MGST3 or GSTO1 or HPGDS or GSTM4 or GSTA4 or GSTA3 or GSTA5 or GSTK1 or GSTM2 or GSTA1
   Evidence: PMID 9380738

45. MAR02070, EC 2.5.1.18
   2-hydroxyestrone-1-S-glutathione <=> estrone-2,3-quinone + GSH  (endoplasmic reticulum)
   Genes: MGST1 or GSTO2 or GSTP1 or MGST2 or GSTZ1 or GSTM1 or GSTM5 or GSTM3 or MGST3 or GSTO1 or HPGDS or GSTM4 or GSTA4 or GSTA3 or GSTA5 or GSTK1 or GSTM2 or GSTA1
   Evidence: PMID 9380738, 12119004

46. MAR02074, EC 2.5.1.18
   2-hydroxyestrone-4-S-glutathione <=> estrone-2,3-quinone + GSH  (endoplasmic reticulum)
   Genes: MGST1 or GSTO2 or GSTP1 or MGST2 or GSTZ1 or GSTM1 or GSTM5 or GSTM3 or MGST3 or GSTO1 or HPGDS or GSTM4 or GSTA4 or GSTA3 or GSTA5 or GSTK1 or GSTM2 or GSTA1
   Evidence: PMID 9380738

47. MAR02085, EC 2.5.1.18
   4-hydroxyestrone-2-S-glutathione <=> estrone-3,4-quinone + GSH  (endoplasmic reticulum)
   Genes: MGST1 or GSTO2 or GSTP1 or MGST2 or GSTZ1 or GSTM1 or GSTM5 or GSTM3 or MGST3 or GSTO1 or HPGDS or GSTM4 or GSTA4 or GSTA3 or GSTA5 or GSTK1 or GSTM2 or GSTA1
   Evidence: PMID 9380738, 12119004

48. MAR02097, EC 2.5.1.18
   17beta-estradiol-3,4-quinone + GSH <=> 4-hydroxy-17beta-estradiol-2-S-glutathione  (endoplasmic reticulum)
   Genes: MGST1 or GSTO2 or GSTP1 or MGST2 or GSTZ1 or GSTM1 or GSTM5 or GSTM3 or MGST3 or GSTO1 or HPGDS or GSTM4 or GSTA4 or GSTA3 or GSTA5 or GSTK1 or GSTM2 or GSTA1
   Evidence: PMID 12119004, 9380738

49. MAR02108, EC 2.5.1.18
   17beta-estradiol-2,3-quinone + GSH <=> 2-hydroxy-17beta-estradiol-4-S-glutathione  (endoplasmic reticulum)
   Genes: MGST1 or GSTO2 or GSTP1 or MGST2 or GSTZ1 or GSTM1 or GSTM5 or GSTM3 or MGST3 or GSTO1 or HPGDS or GSTM4 or GSTA4 or GSTA3 or GSTA5 or GSTK1 or GSTM2 or GSTA1
   Evidence: PMID 9705753

50. MAR02112, EC 2.5.1.18
   17beta-estradiol-2,3-quinone + GSH <=> 2-hydroxy-17beta-estradiol-1-S-glutathione  (endoplasmic reticulum)
   Genes: MGST1 or GSTO2 or GSTP1 or MGST2 or GSTZ1 or GSTM1 or GSTM5 or GSTM3 or MGST3 or GSTO1 or HPGDS or GSTM4 or GSTA4 or GSTA3 or GSTA5 or GSTK1 or GSTM2 or GSTA1
   Evidence: PMID 9380738

51. MAR02071, EC 2.5.1.18
   2-hydroxyestrone-1-S-glutathione <=> estrone-2,3-quinone + GSH  (peroxisome)
   Genes: MGST1 or GSTO2 or GSTP1 or MGST2 or GSTZ1 or GSTM1 or GSTM5 or GSTM3 or MGST3 or GSTO1 or HPGDS or GSTM4 or GSTA4 or GSTA3 or GSTA5 or GSTK1 or GSTM2 or GSTA1
   Evidence: PMID 9380738, 12119004

52. MAR02075, EC 2.5.1.18
   2-hydroxyestrone-4-S-glutathione <=> estrone-2,3-quinone + GSH  (peroxisome)
   Genes: MGST1 or GSTO2 or GSTP1 or MGST2 or GSTZ1 or GSTM1 or GSTM5 or GSTM3 or MGST3 or GSTO1 or HPGDS or GSTM4 or GSTA4 or GSTA3 or GSTA5 or GSTK1 or GSTM2 or GSTA1
   Evidence: PMID 9380738

53. MAR02086, EC 2.5.1.18
   4-hydroxyestrone-2-S-glutathione <=> estrone-3,4-quinone + GSH  (peroxisome)
   Genes: MGST1 or GSTO2 or GSTP1 or MGST2 or GSTZ1 or GSTM1 or GSTM5 or GSTM3 or MGST3 or GSTO1 or HPGDS or GSTM4 or GSTA4 or GSTA3 or GSTA5 or GSTK1 or GSTM2 or GSTA1
   Evidence: PMID 9380738, 12119004

54. MAR02098, EC 2.5.1.18
   17beta-estradiol-3,4-quinone + GSH <=> 4-hydroxy-17beta-estradiol-2-S-glutathione  (peroxisome)
   Genes: MGST1 or GSTO2 or GSTP1 or MGST2 or GSTZ1 or GSTM1 or GSTM5 or GSTM3 or MGST3 or GSTO1 or HPGDS or GSTM4 or GSTA4 or GSTA3 or GSTA5 or GSTK1 or GSTM2 or GSTA1
   Evidence: PMID 12119004, 9380738

55. MAR02109, EC 2.5.1.18
   17beta-estradiol-2,3-quinone + GSH <=> 2-hydroxy-17beta-estradiol-4-S-glutathione  (peroxisome)
   Genes: MGST1 or GSTO2 or GSTP1 or MGST2 or GSTZ1 or GSTM1 or GSTM5 or GSTM3 or MGST3 or GSTO1 or HPGDS or GSTM4 or GSTA4 or GSTA3 or GSTA5 or GSTK1 or GSTM2 or GSTA1
   Evidence: PMID 9705753

56. MAR02113, EC 2.5.1.18
   17beta-estradiol-2,3-quinone + GSH <=> 2-hydroxy-17beta-estradiol-1-S-glutathione  (peroxisome)
   Genes: MGST1 or GSTO2 or GSTP1 or MGST2 or GSTZ1 or GSTM1 or GSTM5 or GSTM3 or MGST3 or GSTO1 or HPGDS or GSTM4 or GSTA4 or GSTA3 or GSTA5 or GSTK1 or GSTM2 or GSTA1
   Evidence: PMID 9380738

57. MAR02089, EC 1.11.1.7, 1.11.1.8, 1.11.2.2
   17beta-estradiol-3,4-semiquinone + 2 H2O <=> 4-hydroxy-17beta-estradiol + H2O2  (lysosome)
   Genes: MPO or TPO or PRDX6 or EPX or LPO

58. MAR02100, EC 1.11.1.7, 1.11.1.8, 1.11.2.2
   17beta-estradiol-2,3-semiquinone + 2 H2O <=> 2-hydroxyestradiol-17beta + H+ + H2O2  (lysosome)
   Genes: MPO or TPO or PRDX6 or EPX or LPO